1-acyl-sn-glycerol-3-phosphate acyltransferase alpha (gene AGPAT1, UniProt Q99943, HMDBP01581, locus 6p21.3); also called 1-AGP acyltransferase 1, 1-AGPAT 1, 1-acylglycerol-3-phosphate O-acyltransferase 1, LPAAT-alpha, Lysophosphatidic acid acyltransferase alpha, Protein G15 (part 54 of 96)

Organism: Homo sapiens

Pathways:
De Novo Triacylglycerol Biosynthesis TG(20:3(5Z,8Z,11Z)/22:5(7Z,10Z,13Z,16Z,19Z)/22:5(4Z,7Z,10Z,13Z,16Z)) (SMP23377); De Novo Triacylglycerol Biosynthesis TG(20:3(5Z,8Z,11Z)/22:5(7Z,10Z,13Z,16Z,19Z)/22:5(7Z,10Z,13Z,16Z,19Z)) (SMP23382); De Novo Triacylglycerol Biosynthesis TG(20:3(5Z,8Z,11Z)/22:5(7Z,10Z,13Z,16Z,19Z)/22:6(4Z,7Z,10Z,13Z,16Z,19Z)) (SMP23383); De Novo Triacylglycerol Biosynthesis TG(20:3(5Z,8Z,11Z)/22:5(7Z,10Z,13Z,16Z,19Z)/24:1(15Z)) (SMP23371); De Novo Triacylglycerol Biosynthesis TG(20:3(5Z,8Z,11Z)/22:6(4Z,7Z,10Z,13Z,16Z,19Z)/18:2(9Z,12Z)) (SMP23387); De Novo Triacylglycerol Biosynthesis TG(20:3(5Z,8Z,11Z)/22:6(4Z,7Z,10Z,13Z,16Z,19Z)/18:3(6Z,9Z,12Z)) (SMP23388); De Novo Triacylglycerol Biosynthesis TG(20:3(5Z,8Z,11Z)/22:6(4Z,7Z,10Z,13Z,16Z,19Z)/18:3(9Z,12Z,15Z)) (SMP23393); De Novo Triacylglycerol Biosynthesis TG(20:3(5Z,8Z,11Z)/22:6(4Z,7Z,10Z,13Z,16Z,19Z)/18:4(6Z,9Z,12Z,15Z)) (SMP23394); De Novo Triacylglycerol Biosynthesis TG(20:3(5Z,8Z,11Z)/22:6(4Z,7Z,10Z,13Z,16Z,19Z)/20:2(11Z,14Z)) (SMP34938); De Novo Triacylglycerol Biosynthesis TG(20:3(5Z,8Z,11Z)/22:6(4Z,7Z,10Z,13Z,16Z,19Z)/20:3(5Z,8Z,11Z)) (SMP23384); De Novo Triacylglycerol Biosynthesis TG(20:3(5Z,8Z,11Z)/22:6(4Z,7Z,10Z,13Z,16Z,19Z)/20:3(8Z,11Z,14Z)) (SMP34939); De Novo Triacylglycerol Biosynthesis TG(20:3(5Z,8Z,11Z)/22:6(4Z,7Z,10Z,13Z,16Z,19Z)/20:4(5Z,8Z,11Z,14Z)) (SMP23389); De Novo Triacylglycerol Biosynthesis TG(20:3(5Z,8Z,11Z)/22:6(4Z,7Z,10Z,13Z,16Z,19Z)/20:4(8Z,11Z,14Z,17Z)) (SMP23395); De Novo Triacylglycerol Biosynthesis TG(20:3(5Z,8Z,11Z)/22:6(4Z,7Z,10Z,13Z,16Z,19Z)/20:5(5Z,8Z,11Z,14Z,17Z)) (SMP23396); De Novo Triacylglycerol Biosynthesis TG(20:3(5Z,8Z,11Z)/22:6(4Z,7Z,10Z,13Z,16Z,19Z)/22:1(13Z)) (SMP23385); De Novo Triacylglycerol Biosynthesis TG(20:3(5Z,8Z,11Z)/22:6(4Z,7Z,10Z,13Z,16Z,19Z)/22:2(13Z,16Z)) (SMP23390); De Novo Triacylglycerol Biosynthesis TG(20:3(5Z,8Z,11Z)/22:6(4Z,7Z,10Z,13Z,16Z,19Z)/22:4(7Z,10Z,13Z,16Z)) (SMP23391); De Novo Triacylglycerol Biosynthesis TG(20:3(5Z,8Z,11Z)/22:6(4Z,7Z,10Z,13Z,16Z,19Z)/22:5(4Z,7Z,10Z,13Z,16Z)) (SMP23392); De Novo Triacylglycerol Biosynthesis TG(20:3(5Z,8Z,11Z)/22:6(4Z,7Z,10Z,13Z,16Z,19Z)/22:5(7Z,10Z,13Z,16Z,19Z)) (SMP23397); De Novo Triacylglycerol Biosynthesis TG(20:3(5Z,8Z,11Z)/22:6(4Z,7Z,10Z,13Z,16Z,19Z)/22:6(4Z,7Z,10Z,13Z,16Z,19Z)) (SMP23398); De Novo Triacylglycerol Biosynthesis TG(20:3(5Z,8Z,11Z)/22:6(4Z,7Z,10Z,13Z,16Z,19Z)/24:1(15Z)) (SMP23386); De Novo Triacylglycerol Biosynthesis TG(20:3(5Z,8Z,11Z)/24:0/18:2(9Z,12Z)) (SMP23087); De Novo Triacylglycerol Biosynthesis TG(20:3(5Z,8Z,11Z)/24:0/18:3(6Z,9Z,12Z)) (SMP23088); De Novo Triacylglycerol Biosynthesis TG(20:3(5Z,8Z,11Z)/24:0/18:3(9Z,12Z,15Z)) (SMP23093); De Novo Triacylglycerol Biosynthesis TG(20:3(5Z,8Z,11Z)/24:0/18:4(6Z,9Z,12Z,15Z)) (SMP23094); De Novo Triacylglycerol Biosynthesis TG(20:3(5Z,8Z,11Z)/24:0/20:2(11Z,14Z)) (SMP34940); De Novo Triacylglycerol Biosynthesis TG(20:3(5Z,8Z,11Z)/24:0/20:3(5Z,8Z,11Z)) (SMP23084); De Novo Triacylglycerol Biosynthesis TG(20:3(5Z,8Z,11Z)/24:0/20:3(8Z,11Z,14Z)) (SMP34941); De Novo Triacylglycerol Biosynthesis TG(20:3(5Z,8Z,11Z)/24:0/20:4(5Z,8Z,11Z,14Z)) (SMP23089); De Novo Triacylglycerol Biosynthesis TG(20:3(5Z,8Z,11Z)/24:0/20:4(8Z,11Z,14Z,17Z)) (SMP23095); De Novo Triacylglycerol Biosynthesis TG(20:3(5Z,8Z,11Z)/24:0/20:5(5Z,8Z,11Z,14Z,17Z)) (SMP23096); De Novo Triacylglycerol Biosynthesis TG(20:3(5Z,8Z,11Z)/24:0/22:1(13Z)) (SMP23085); De Novo Triacylglycerol Biosynthesis TG(20:3(5Z,8Z,11Z)/24:0/22:2(13Z,16Z)) (SMP23090); De Novo Triacylglycerol Biosynthesis TG(20:3(5Z,8Z,11Z)/24:0/22:4(7Z,10Z,13Z,16Z)) (SMP23091); De Novo Triacylglycerol Biosynthesis TG(20:3(5Z,8Z,11Z)/24:0/22:5(4Z,7Z,10Z,13Z,16Z)) (SMP23092); De Novo Triacylglycerol Biosynthesis TG(20:3(5Z,8Z,11Z)/24:0/22:5(7Z,10Z,13Z,16Z,19Z)) (SMP23097); De Novo Triacylglycerol Biosynthesis TG(20:3(5Z,8Z,11Z)/24:0/22:6(4Z,7Z,10Z,13Z,16Z,19Z)) (SMP23098); De Novo Triacylglycerol Biosynthesis TG(20:3(5Z,8Z,11Z)/24:0/24:1(15Z)) (SMP23086); De Novo Triacylglycerol Biosynthesis TG(20:3(5Z,8Z,11Z)/24:1(15Z)/18:2(9Z,12Z)) (SMP23207); De Novo Triacylglycerol Biosynthesis TG(20:3(5Z,8Z,11Z)/24:1(15Z)/18:3(6Z,9Z,12Z)) (SMP23208); De Novo Triacylglycerol Biosynthesis TG(20:3(5Z,8Z,11Z)/24:1(15Z)/18:3(9Z,12Z,15Z)) (SMP23213); De Novo Triacylglycerol Biosynthesis TG(20:3(5Z,8Z,11Z)/24:1(15Z)/18:4(6Z,9Z,12Z,15Z)) (SMP23214); De Novo Triacylglycerol Biosynthesis TG(20:3(5Z,8Z,11Z)/24:1(15Z)/20:2(11Z,14Z)) (SMP34942); De Novo Triacylglycerol Biosynthesis TG(20:3(5Z,8Z,11Z)/24:1(15Z)/20:3(5Z,8Z,11Z)) (SMP23204); De Novo Triacylglycerol Biosynthesis TG(20:3(5Z,8Z,11Z)/24:1(15Z)/20:3(8Z,11Z,14Z)) (SMP34943); De Novo Triacylglycerol Biosynthesis TG(20:3(5Z,8Z,11Z)/24:1(15Z)/20:4(5Z,8Z,11Z,14Z)) (SMP23209); De Novo Triacylglycerol Biosynthesis TG(20:3(5Z,8Z,11Z)/24:1(15Z)/20:4(8Z,11Z,14Z,17Z)) (SMP23215); De Novo Triacylglycerol Biosynthesis TG(20:3(5Z,8Z,11Z)/24:1(15Z)/20:5(5Z,8Z,11Z,14Z,17Z)) (SMP23216); De Novo Triacylglycerol Biosynthesis TG(20:3(5Z,8Z,11Z)/24:1(15Z)/22:1(13Z)) (SMP23205); De Novo Triacylglycerol Biosynthesis TG(20:3(5Z,8Z,11Z)/24:1(15Z)/22:2(13Z,16Z)) (SMP23210); De Novo Triacylglycerol Biosynthesis TG(20:3(5Z,8Z,11Z)/24:1(15Z)/22:4(7Z,10Z,13Z,16Z)) (SMP23211); De Novo Triacylglycerol Biosynthesis TG(20:3(5Z,8Z,11Z)/24:1(15Z)/22:5(4Z,7Z,10Z,13Z,16Z)) (SMP23212); De Novo Triacylglycerol Biosynthesis TG(20:3(5Z,8Z,11Z)/24:1(15Z)/22:5(7Z,10Z,13Z,16Z,19Z)) (SMP23217); De Novo Triacylglycerol Biosynthesis TG(20:3(5Z,8Z,11Z)/24:1(15Z)/22:6(4Z,7Z,10Z,13Z,16Z,19Z)) (SMP23218); De Novo Triacylglycerol Biosynthesis TG(20:3(5Z,8Z,11Z)/24:1(15Z)/24:1(15Z)) (SMP23206); De Novo Triacylglycerol Biosynthesis TG(20:3(8Z,11Z,14Z)/14:0/18:3(9Z,12Z,15Z)) (SMP34944); De Novo Triacylglycerol Biosynthesis TG(20:3(8Z,11Z,14Z)/14:0/18:4(6Z,9Z,12Z,15Z)) (SMP34945); De Novo Triacylglycerol Biosynthesis TG(20:3(8Z,11Z,14Z)/14:0/20:3(8Z,11Z,14Z)) (SMP34946); De Novo Triacylglycerol Biosynthesis TG(20:3(8Z,11Z,14Z)/14:0/20:4(5Z,8Z,11Z,14Z)) (SMP34947); De Novo Triacylglycerol Biosynthesis TG(20:3(8Z,11Z,14Z)/14:0/20:4(8Z,11Z,14Z,17Z)) (SMP34948); De Novo Triacylglycerol Biosynthesis TG(20:3(8Z,11Z,14Z)/14:0/20:5(5Z,8Z,11Z,14Z,17Z)) (SMP34949); De Novo Triacylglycerol Biosynthesis TG(20:3(8Z,11Z,14Z)/14:0/22:2(13Z,16Z)) (SMP34950); De Novo Triacylglycerol Biosynthesis TG(20:3(8Z,11Z,14Z)/14:0/22:4(7Z,10Z,13Z,16Z)) (SMP34951); De Novo Triacylglycerol Biosynthesis TG(20:3(8Z,11Z,14Z)/14:0/22:5(4Z,7Z,10Z,13Z,16Z)) (SMP34952); De Novo Triacylglycerol Biosynthesis TG(20:3(8Z,11Z,14Z)/14:0/22:5(7Z,10Z,13Z,16Z,19Z)) (SMP34953); De Novo Triacylglycerol Biosynthesis TG(20:3(8Z,11Z,14Z)/14:0/22:6(4Z,7Z,10Z,13Z,16Z,19Z)) (SMP34954); De Novo Triacylglycerol Biosynthesis TG(20:3(8Z,11Z,14Z)/14:1(9Z)/18:3(9Z,12Z,15Z)) (SMP34955); De Novo Triacylglycerol Biosynthesis TG(20:3(8Z,11Z,14Z)/14:1(9Z)/18:4(6Z,9Z,12Z,15Z)) (SMP34956); De Novo Triacylglycerol Biosynthesis TG(20:3(8Z,11Z,14Z)/14:1(9Z)/20:3(8Z,11Z,14Z)) (SMP34957); De Novo Triacylglycerol Biosynthesis TG(20:3(8Z,11Z,14Z)/14:1(9Z)/20:4(5Z,8Z,11Z,14Z)) (SMP34958); De Novo Triacylglycerol Biosynthesis TG(20:3(8Z,11Z,14Z)/14:1(9Z)/20:4(8Z,11Z,14Z,17Z)) (SMP34959); De Novo Triacylglycerol Biosynthesis TG(20:3(8Z,11Z,14Z)/14:1(9Z)/20:5(5Z,8Z,11Z,14Z,17Z)) (SMP34960); De Novo Triacylglycerol Biosynthesis TG(20:3(8Z,11Z,14Z)/14:1(9Z)/22:2(13Z,16Z)) (SMP34961); De Novo Triacylglycerol Biosynthesis TG(20:3(8Z,11Z,14Z)/14:1(9Z)/22:4(7Z,10Z,13Z,16Z)) (SMP34962); De Novo Triacylglycerol Biosynthesis TG(20:3(8Z,11Z,14Z)/14:1(9Z)/22:5(4Z,7Z,10Z,13Z,16Z)) (SMP34963); De Novo Triacylglycerol Biosynthesis TG(20:3(8Z,11Z,14Z)/14:1(9Z)/22:5(7Z,10Z,13Z,16Z,19Z)) (SMP34964); De Novo Triacylglycerol Biosynthesis TG(20:3(8Z,11Z,14Z)/14:1(9Z)/22:6(4Z,7Z,10Z,13Z,16Z,19Z)) (SMP34965); De Novo Triacylglycerol Biosynthesis TG(20:3(8Z,11Z,14Z)/15:0/18:3(9Z,12Z,15Z)) (SMP34966); De Novo Triacylglycerol Biosynthesis TG(20:3(8Z,11Z,14Z)/15:0/18:4(6Z,9Z,12Z,15Z)) (SMP34967); De Novo Triacylglycerol Biosynthesis TG(20:3(8Z,11Z,14Z)/15:0/20:3(8Z,11Z,14Z)) (SMP34968); De Novo Triacylglycerol Biosynthesis TG(20:3(8Z,11Z,14Z)/15:0/20:4(5Z,8Z,11Z,14Z)) (SMP34969); De Novo Triacylglycerol Biosynthesis TG(20:3(8Z,11Z,14Z)/15:0/20:4(8Z,11Z,14Z,17Z)) (SMP34970); De Novo Triacylglycerol Biosynthesis TG(20:3(8Z,11Z,14Z)/15:0/20:5(5Z,8Z,11Z,14Z,17Z)) (SMP34971); De Novo Triacylglycerol Biosynthesis TG(20:3(8Z,11Z,14Z)/15:0/22:2(13Z,16Z)) (SMP34972); De Novo Triacylglycerol Biosynthesis TG(20:3(8Z,11Z,14Z)/15:0/22:4(7Z,10Z,13Z,16Z)) (SMP34973); De Novo Triacylglycerol Biosynthesis TG(20:3(8Z,11Z,14Z)/15:0/22:5(4Z,7Z,10Z,13Z,16Z)) (SMP34974); De Novo Triacylglycerol Biosynthesis TG(20:3(8Z,11Z,14Z)/15:0/22:5(7Z,10Z,13Z,16Z,19Z)) (SMP34975); De Novo Triacylglycerol Biosynthesis TG(20:3(8Z,11Z,14Z)/15:0/22:6(4Z,7Z,10Z,13Z,16Z,19Z)) (SMP34976); De Novo Triacylglycerol Biosynthesis TG(20:3(8Z,11Z,14Z)/16:0/18:3(9Z,12Z,15Z)) (SMP34977); De Novo Triacylglycerol Biosynthesis TG(20:3(8Z,11Z,14Z)/16:0/18:4(6Z,9Z,12Z,15Z)) (SMP34978); De Novo Triacylglycerol Biosynthesis TG(20:3(8Z,11Z,14Z)/16:0/20:3(8Z,11Z,14Z)) (SMP34979); De Novo Triacylglycerol Biosynthesis TG(20:3(8Z,11Z,14Z)/16:0/20:4(5Z,8Z,11Z,14Z)) (SMP34980); De Novo Triacylglycerol Biosynthesis TG(20:3(8Z,11Z,14Z)/16:0/20:4(8Z,11Z,14Z,17Z)) (SMP34981); De Novo Triacylglycerol Biosynthesis TG(20:3(8Z,11Z,14Z)/16:0/20:5(5Z,8Z,11Z,14Z,17Z)) (SMP34982); De Novo Triacylglycerol Biosynthesis TG(20:3(8Z,11Z,14Z)/16:0/22:2(13Z,16Z)) (SMP34983); De Novo Triacylglycerol Biosynthesis TG(20:3(8Z,11Z,14Z)/16:0/22:4(7Z,10Z,13Z,16Z)) (SMP34984); De Novo Triacylglycerol Biosynthesis TG(20:3(8Z,11Z,14Z)/16:0/22:5(4Z,7Z,10Z,13Z,16Z)) (SMP34985); De Novo Triacylglycerol Biosynthesis TG(20:3(8Z,11Z,14Z)/16:0/22:5(7Z,10Z,13Z,16Z,19Z)) (SMP34986); De Novo Triacylglycerol Biosynthesis TG(20:3(8Z,11Z,14Z)/16:0/22:6(4Z,7Z,10Z,13Z,16Z,19Z)) (SMP34987); De Novo Triacylglycerol Biosynthesis TG(20:3(8Z,11Z,14Z)/16:1(9Z)/18:3(9Z,12Z,15Z)) (SMP34988); De Novo Triacylglycerol Biosynthesis TG(20:3(8Z,11Z,14Z)/16:1(9Z)/18:4(6Z,9Z,12Z,15Z)) (SMP34989); De Novo Triacylglycerol Biosynthesis TG(20:3(8Z,11Z,14Z)/16:1(9Z)/20:3(8Z,11Z,14Z)) (SMP34990); De Novo Triacylglycerol Biosynthesis TG(20:3(8Z,11Z,14Z)/16:1(9Z)/20:4(5Z,8Z,11Z,14Z)) (SMP34991); De Novo Triacylglycerol Biosynthesis TG(20:3(8Z,11Z,14Z)/16:1(9Z)/20:4(8Z,11Z,14Z,17Z)) (SMP34992); De Novo Triacylglycerol Biosynthesis TG(20:3(8Z,11Z,14Z)/16:1(9Z)/20:5(5Z,8Z,11Z,14Z,17Z)) (SMP34993); De Novo Triacylglycerol Biosynthesis TG(20:3(8Z,11Z,14Z)/16:1(9Z)/22:2(13Z,16Z)) (SMP34994); De Novo Triacylglycerol Biosynthesis TG(20:3(8Z,11Z,14Z)/16:1(9Z)/22:4(7Z,10Z,13Z,16Z)) (SMP34995); De Novo Triacylglycerol Biosynthesis TG(20:3(8Z,11Z,14Z)/16:1(9Z)/22:5(4Z,7Z,10Z,13Z,16Z)) (SMP34996); De Novo Triacylglycerol Biosynthesis TG(20:3(8Z,11Z,14Z)/16:1(9Z)/22:5(7Z,10Z,13Z,16Z,19Z)) (SMP34997); De Novo Triacylglycerol Biosynthesis TG(20:3(8Z,11Z,14Z)/16:1(9Z)/22:6(4Z,7Z,10Z,13Z,16Z,19Z)) (SMP34998); De Novo Triacylglycerol Biosynthesis TG(20:3(8Z,11Z,14Z)/18:0/18:3(9Z,12Z,15Z)) (SMP34999); De Novo Triacylglycerol Biosynthesis TG(20:3(8Z,11Z,14Z)/18:0/18:4(6Z,9Z,12Z,15Z)) (SMP35000); De Novo Triacylglycerol Biosynthesis TG(20:3(8Z,11Z,14Z)/18:0/20:3(8Z,11Z,14Z)) (SMP35001); De Novo Triacylglycerol Biosynthesis TG(20:3(8Z,11Z,14Z)/18:0/20:4(5Z,8Z,11Z,14Z)) (SMP35002); De Novo Triacylglycerol Biosynthesis TG(20:3(8Z,11Z,14Z)/18:0/20:4(8Z,11Z,14Z,17Z)) (SMP35003); De Novo Triacylglycerol Biosynthesis TG(20:3(8Z,11Z,14Z)/18:0/20:5(5Z,8Z,11Z,14Z,17Z)) (SMP35004); De Novo Triacylglycerol Biosynthesis TG(20:3(8Z,11Z,14Z)/18:0/22:2(13Z,16Z)) (SMP35005); De Novo Triacylglycerol Biosynthesis TG(20:3(8Z,11Z,14Z)/18:0/22:4(7Z,10Z,13Z,16Z)) (SMP35006); De Novo Triacylglycerol Biosynthesis TG(20:3(8Z,11Z,14Z)/18:0/22:5(4Z,7Z,10Z,13Z,16Z)) (SMP35007); De Novo Triacylglycerol Biosynthesis TG(20:3(8Z,11Z,14Z)/18:0/22:5(7Z,10Z,13Z,16Z,19Z)) (SMP35008); De Novo Triacylglycerol Biosynthesis TG(20:3(8Z,11Z,14Z)/18:0/22:6(4Z,7Z,10Z,13Z,16Z,19Z)) (SMP35009); De Novo Triacylglycerol Biosynthesis TG(20:3(8Z,11Z,14Z)/18:1(11Z)/18:3(9Z,12Z,15Z)) (SMP35010); De Novo Triacylglycerol Biosynthesis TG(20:3(8Z,11Z,14Z)/18:1(11Z)/18:4(6Z,9Z,12Z,15Z)) (SMP35011); De Novo Triacylglycerol Biosynthesis TG(20:3(8Z,11Z,14Z)/18:1(11Z)/20:3(8Z,11Z,14Z)) (SMP35012); De Novo Triacylglycerol Biosynthesis TG(20:3(8Z,11Z,14Z)/18:1(11Z)/20:4(5Z,8Z,11Z,14Z)) (SMP35013); De Novo Triacylglycerol Biosynthesis TG(20:3(8Z,11Z,14Z)/18:1(11Z)/20:4(8Z,11Z,14Z,17Z)) (SMP35014); De Novo Triacylglycerol Biosynthesis TG(20:3(8Z,11Z,14Z)/18:1(11Z)/20:5(5Z,8Z,11Z,14Z,17Z)) (SMP35015); De Novo Triacylglycerol Biosynthesis TG(20:3(8Z,11Z,14Z)/18:1(11Z)/22:2(13Z,16Z)) (SMP35016); De Novo Triacylglycerol Biosynthesis TG(20:3(8Z,11Z,14Z)/18:1(11Z)/22:4(7Z,10Z,13Z,16Z)) (SMP35017); De Novo Triacylglycerol Biosynthesis TG(20:3(8Z,11Z,14Z)/18:1(11Z)/22:5(4Z,7Z,10Z,13Z,16Z)) (SMP35018); De Novo Triacylglycerol Biosynthesis TG(20:3(8Z,11Z,14Z)/18:1(11Z)/22:5(7Z,10Z,13Z,16Z,19Z)) (SMP35019); De Novo Triacylglycerol Biosynthesis TG(20:3(8Z,11Z,14Z)/18:1(11Z)/22:6(4Z,7Z,10Z,13Z,16Z,19Z)) (SMP35020); De Novo Triacylglycerol Biosynthesis TG(20:3(8Z,11Z,14Z)/18:1(9Z)/18:3(9Z,12Z,15Z)) (SMP35021); De Novo Triacylglycerol Biosynthesis TG(20:3(8Z,11Z,14Z)/18:1(9Z)/18:4(6Z,9Z,12Z,15Z)) (SMP35022); De Novo Triacylglycerol Biosynthesis TG(20:3(8Z,11Z,14Z)/18:1(9Z)/20:3(8Z,11Z,14Z)) (SMP35023); De Novo Triacylglycerol Biosynthesis TG(20:3(8Z,11Z,14Z)/18:1(9Z)/20:4(5Z,8Z,11Z,14Z)) (SMP35024); De Novo Triacylglycerol Biosynthesis TG(20:3(8Z,11Z,14Z)/18:1(9Z)/20:4(8Z,11Z,14Z,17Z)) (SMP35025); De Novo Triacylglycerol Biosynthesis TG(20:3(8Z,11Z,14Z)/18:1(9Z)/20:5(5Z,8Z,11Z,14Z,17Z)) (SMP35026); De Novo Triacylglycerol Biosynthesis TG(20:3(8Z,11Z,14Z)/18:1(9Z)/22:2(13Z,16Z)) (SMP35027); De Novo Triacylglycerol Biosynthesis TG(20:3(8Z,11Z,14Z)/18:1(9Z)/22:4(7Z,10Z,13Z,16Z)) (SMP35028); De Novo Triacylglycerol Biosynthesis TG(20:3(8Z,11Z,14Z)/18:1(9Z)/22:5(4Z,7Z,10Z,13Z,16Z)) (SMP35029); De Novo Triacylglycerol Biosynthesis TG(20:3(8Z,11Z,14Z)/18:1(9Z)/22:5(7Z,10Z,13Z,16Z,19Z)) (SMP35030); De Novo Triacylglycerol Biosynthesis TG(20:3(8Z,11Z,14Z)/18:1(9Z)/22:6(4Z,7Z,10Z,13Z,16Z,19Z)) (SMP35031); De Novo Triacylglycerol Biosynthesis TG(20:3(8Z,11Z,14Z)/18:2(9Z,12Z)/18:3(9Z,12Z,15Z)) (SMP35032); De Novo Triacylglycerol Biosynthesis TG(20:3(8Z,11Z,14Z)/18:2(9Z,12Z)/18:4(6Z,9Z,12Z,15Z)) (SMP35033); De Novo Triacylglycerol Biosynthesis TG(20:3(8Z,11Z,14Z)/18:2(9Z,12Z)/20:3(8Z,11Z,14Z)) (SMP35034); De Novo Triacylglycerol Biosynthesis TG(20:3(8Z,11Z,14Z)/18:2(9Z,12Z)/20:4(5Z,8Z,11Z,14Z)) (SMP35035); De Novo Triacylglycerol Biosynthesis TG(20:3(8Z,11Z,14Z)/18:2(9Z,12Z)/20:4(8Z,11Z,14Z,17Z)) (SMP35036); De Novo Triacylglycerol Biosynthesis TG(20:3(8Z,11Z,14Z)/18:2(9Z,12Z)/20:5(5Z,8Z,11Z,14Z,17Z)) (SMP35037); De Novo Triacylglycerol Biosynthesis TG(20:3(8Z,11Z,14Z)/18:2(9Z,12Z)/22:2(13Z,16Z)) (SMP35038); De Novo Triacylglycerol Biosynthesis TG(20:3(8Z,11Z,14Z)/18:2(9Z,12Z)/22:4(7Z,10Z,13Z,16Z)) (SMP35039); De Novo Triacylglycerol Biosynthesis TG(20:3(8Z,11Z,14Z)/18:2(9Z,12Z)/22:5(4Z,7Z,10Z,13Z,16Z)) (SMP35040); De Novo Triacylglycerol Biosynthesis TG(20:3(8Z,11Z,14Z)/18:2(9Z,12Z)/22:5(7Z,10Z,13Z,16Z,19Z)) (SMP35041); De Novo Triacylglycerol Biosynthesis TG(20:3(8Z,11Z,14Z)/18:2(9Z,12Z)/22:6(4Z,7Z,10Z,13Z,16Z,19Z)) (SMP35042); De Novo Triacylglycerol Biosynthesis TG(20:3(8Z,11Z,14Z)/18:3(6Z,9Z,12Z)/18:3(9Z,12Z,15Z)) (SMP35043); De Novo Triacylglycerol Biosynthesis TG(20:3(8Z,11Z,14Z)/18:3(6Z,9Z,12Z)/18:4(6Z,9Z,12Z,15Z)) (SMP35044); De Novo Triacylglycerol Biosynthesis TG(20:3(8Z,11Z,14Z)/18:3(6Z,9Z,12Z)/20:3(8Z,11Z,14Z)) (SMP35045); De Novo Triacylglycerol Biosynthesis TG(20:3(8Z,11Z,14Z)/18:3(6Z,9Z,12Z)/20:4(5Z,8Z,11Z,14Z)) (SMP35046); De Novo Triacylglycerol Biosynthesis TG(20:3(8Z,11Z,14Z)/18:3(6Z,9Z,12Z)/20:4(8Z,11Z,14Z,17Z)) (SMP35047); De Novo Triacylglycerol Biosynthesis TG(20:3(8Z,11Z,14Z)/18:3(6Z,9Z,12Z)/20:5(5Z,8Z,11Z,14Z,17Z)) (SMP35048); De Novo Triacylglycerol Biosynthesis TG(20:3(8Z,11Z,14Z)/18:3(6Z,9Z,12Z)/22:2(13Z,16Z)) (SMP35049); De Novo Triacylglycerol Biosynthesis TG(20:3(8Z,11Z,14Z)/18:3(6Z,9Z,12Z)/22:4(7Z,10Z,13Z,16Z)) (SMP35050); De Novo Triacylglycerol Biosynthesis TG(20:3(8Z,11Z,14Z)/18:3(6Z,9Z,12Z)/22:5(4Z,7Z,10Z,13Z,16Z)) (SMP35051); De Novo Triacylglycerol Biosynthesis TG(20:3(8Z,11Z,14Z)/18:3(6Z,9Z,12Z)/22:5(7Z,10Z,13Z,16Z,19Z)) (SMP35052); De Novo Triacylglycerol Biosynthesis TG(20:3(8Z,11Z,14Z)/18:3(6Z,9Z,12Z)/22:6(4Z,7Z,10Z,13Z,16Z,19Z)) (SMP35053); De Novo Triacylglycerol Biosynthesis TG(20:3(8Z,11Z,14Z)/18:3(9Z,12Z,15Z)/18:3(9Z,12Z,15Z)) (SMP35054); De Novo Triacylglycerol Biosynthesis TG(20:3(8Z,11Z,14Z)/18:3(9Z,12Z,15Z)/18:4(6Z,9Z,12Z,15Z)) (SMP35055); De Novo Triacylglycerol Biosynthesis TG(20:3(8Z,11Z,14Z)/18:3(9Z,12Z,15Z)/20:3(8Z,11Z,14Z)) (SMP35056); De Novo Triacylglycerol Biosynthesis TG(20:3(8Z,11Z,14Z)/18:3(9Z,12Z,15Z)/20:4(5Z,8Z,11Z,14Z)) (SMP35057); De Novo Triacylglycerol Biosynthesis TG(20:3(8Z,11Z,14Z)/18:3(9Z,12Z,15Z)/20:4(8Z,11Z,14Z,17Z)) (SMP35058); De Novo Triacylglycerol Biosynthesis TG(20:3(8Z,11Z,14Z)/18:3(9Z,12Z,15Z)/20:5(5Z,8Z,11Z,14Z,17Z)) (SMP35059); De Novo Triacylglycerol Biosynthesis TG(20:3(8Z,11Z,14Z)/18:3(9Z,12Z,15Z)/22:2(13Z,16Z)) (SMP35060); De Novo Triacylglycerol Biosynthesis TG(20:3(8Z,11Z,14Z)/18:3(9Z,12Z,15Z)/22:4(7Z,10Z,13Z,16Z)) (SMP35061); De Novo Triacylglycerol Biosynthesis TG(20:3(8Z,11Z,14Z)/18:3(9Z,12Z,15Z)/22:5(4Z,7Z,10Z,13Z,16Z)) (SMP35062); De Novo Triacylglycerol Biosynthesis TG(20:3(8Z,11Z,14Z)/18:3(9Z,12Z,15Z)/22:5(7Z,10Z,13Z,16Z,19Z)) (SMP35063); De Novo Triacylglycerol Biosynthesis TG(20:3(8Z,11Z,14Z)/18:3(9Z,12Z,15Z)/22:6(4Z,7Z,10Z,13Z,16Z,19Z)) (SMP35064); De Novo Triacylglycerol Biosynthesis TG(20:3(8Z,11Z,14Z)/18:4(6Z,9Z,12Z,15Z)/18:3(9Z,12Z,15Z)) (SMP35065); De Novo Triacylglycerol Biosynthesis TG(20:3(8Z,11Z,14Z)/18:4(6Z,9Z,12Z,15Z)/18:4(6Z,9Z,12Z,15Z)) (SMP35066); De Novo Triacylglycerol Biosynthesis TG(20:3(8Z,11Z,14Z)/18:4(6Z,9Z,12Z,15Z)/20:3(8Z,11Z,14Z)) (SMP35067); De Novo Triacylglycerol Biosynthesis TG(20:3(8Z,11Z,14Z)/18:4(6Z,9Z,12Z,15Z)/20:4(5Z,8Z,11Z,14Z)) (SMP35068); De Novo Triacylglycerol Biosynthesis TG(20:3(8Z,11Z,14Z)/18:4(6Z,9Z,12Z,15Z)/20:4(8Z,11Z,14Z,17Z)) (SMP35069); De Novo Triacylglycerol Biosynthesis TG(20:3(8Z,11Z,14Z)/18:4(6Z,9Z,12Z,15Z)/20:5(5Z,8Z,11Z,14Z,17Z)) (SMP35070); De Novo Triacylglycerol Biosynthesis TG(20:3(8Z,11Z,14Z)/18:4(6Z,9Z,12Z,15Z)/22:2(13Z,16Z)) (SMP35071); De Novo Triacylglycerol Biosynthesis TG(20:3(8Z,11Z,14Z)/18:4(6Z,9Z,12Z,15Z)/22:4(7Z,10Z,13Z,16Z)) (SMP35072); De Novo Triacylglycerol Biosynthesis TG(20:3(8Z,11Z,14Z)/18:4(6Z,9Z,12Z,15Z)/22:5(4Z,7Z,10Z,13Z,16Z)) (SMP35073); De Novo Triacylglycerol Biosynthesis TG(20:3(8Z,11Z,14Z)/18:4(6Z,9Z,12Z,15Z)/22:5(7Z,10Z,13Z,16Z,19Z)) (SMP35074); De Novo Triacylglycerol Biosynthesis TG(20:3(8Z,11Z,14Z)/18:4(6Z,9Z,12Z,15Z)/22:6(4Z,7Z,10Z,13Z,16Z,19Z)) (SMP35075); De Novo Triacylglycerol Biosynthesis TG(20:3(8Z,11Z,14Z)/20:0/18:3(9Z,12Z,15Z)) (SMP35076); De Novo Triacylglycerol Biosynthesis TG(20:3(8Z,11Z,14Z)/20:0/18:4(6Z,9Z,12Z,15Z)) (SMP35077); De Novo Triacylglycerol Biosynthesis TG(20:3(8Z,11Z,14Z)/20:0/20:3(8Z,11Z,14Z)) (SMP35078); De Novo Triacylglycerol Biosynthesis TG(20:3(8Z,11Z,14Z)/20:0/20:4(5Z,8Z,11Z,14Z)) (SMP35079); De Novo Triacylglycerol Biosynthesis TG(20:3(8Z,11Z,14Z)/20:0/20:4(8Z,11Z,14Z,17Z)) (SMP35080); De Novo Triacylglycerol Biosynthesis TG(20:3(8Z,11Z,14Z)/20:0/20:5(5Z,8Z,11Z,14Z,17Z)) (SMP35081); De Novo Triacylglycerol Biosynthesis TG(20:3(8Z,11Z,14Z)/20:0/22:2(13Z,16Z)) (SMP35082); De Novo Triacylglycerol Biosynthesis TG(20:3(8Z,11Z,14Z)/20:0/22:4(7Z,10Z,13Z,16Z)) (SMP35083); De Novo Triacylglycerol Biosynthesis TG(20:3(8Z,11Z,14Z)/20:0/22:5(4Z,7Z,10Z,13Z,16Z)) (SMP35084); De Novo Triacylglycerol Biosynthesis TG(20:3(8Z,11Z,14Z)/20:0/22:5(7Z,10Z,13Z,16Z,19Z)) (SMP35085); De Novo Triacylglycerol Biosynthesis TG(20:3(8Z,11Z,14Z)/20:0/22:6(4Z,7Z,10Z,13Z,16Z,19Z)) (SMP35086); De Novo Triacylglycerol Biosynthesis TG(20:3(8Z,11Z,14Z)/20:1(11Z)/18:3(9Z,12Z,15Z)) (SMP35087); De Novo Triacylglycerol Biosynthesis TG(20:3(8Z,11Z,14Z)/20:1(11Z)/18:4(6Z,9Z,12Z,15Z)) (SMP35088)